Tyrosine metabolism in Streptococcus mitis NCTC 12261
Subsystem of AGORA2 Streptococcus mitis NCTC 12261, a genome-scale metabolic model of Streptococcus mitis NCTC 12261, version 2.01. It holds 4 reactions and 8 genes.

reaction | equation | compartment | EC | gene rule | PMID
34DHOXPEGOX: 3, 4-Dihydroxyphenylethyleneglycol:NAD+ Oxidoreductase | 3,4-Dihydroxymandelaldehyde + H+ + NADH ⇌ 3,4-Dihydroxyphenylethyleneglycol + NAD+ | cytosol | 1.1.1.1 | g.510.peg.2118 or g.510.peg.617 or g.510.peg.786 | -
PPND: prephenate dehydrogenase | NAD+ + Prephenate → 3-(4-hydroxyphenyl)pyruvate + CO2 + NADH | cytosol | 1.3.1.12 | 246201.6.48_15.peg | -
TYRTA: Tyrosine Transaminase | 2-Oxoglutarate + L-tyrosine ⇌ 3-(4-hydroxyphenyl)pyruvate + L-glutamate | cytosol | 2.6.1.1, 2.6.1.5, 2.6.1.57, 2.6.1.9 | 246201.6.1286_21.peg or 246201.6.820_18.peg | -
PPND2: PrephenateNADP+ oxidoreductase(decarboxylating) | NADP+ + Prephenate → 3-(4-hydroxyphenyl)pyruvate + CO2 + NADPH | cytosol | 1.3.1.13 | g.510.peg.1425 or g.510.peg.1314 | -

Genes: g.510.peg.2118, g.510.peg.617, g.510.peg.786, 246201.6.48_15.peg, g.510.peg.1425, g.510.peg.1314, 246201.6.1286_21.peg, 246201.6.820_18.peg